Organism: Homo sapiens
Category: Metabolite Pathway / Metabolic

Description:
A triglyceride (TG, triacylglycerol, TAG, or triacylglyceride) is an ester derived from glycerol and three fatty acids. Triglycerides are the main constituents of body fat in humans and other animals, as well as vegetable fat. They are also present in the blood to enable the bidirectional transference of adipose fat and blood glucose from the liver, and are a major component of human skin oils. (Wikipedia) De novo biosynthesis of triglycerides is also known as the phosphatidic acid pathway, and it is mainly associated with the liver and adipose tissue. All membrane-localized enzymes are coloured dark green in the image. First, dihydroxyacetone phosphate (or glycerone phosphate) from glycolysis is used by the cytosolic enzyme glycerol-3-phosphate dehydrogenase [NAD(+)] to synthesize sn-glycerol 3-phosphate. Second, the mitochondrial outer membrane enzyme glycerol-3-phosphate acyltransferase esterifies an acyl-group to the sn-1 position of sn-glycerol 3-phosphate to form 1-acyl-sn-glycerol 3-phosphate (lysophosphatidic acid or LPA). The next three steps are localized to the endoplasmic reticulum membrane. The enzyme 1-acyl-sn-glycerol-3-phosphate acyltransferase converts LPA into phosphatidic acid (1,2-diacyl-sn-glycerol 3-phosphate) by esterifying an acyl-group to the sn-2 position of the glycerol backbone. Next, magnesium-dependent phosphatidate phosphatase catalyzes the conversion of phosphatidic acid into diacylglycerol. Last, the enzyme diacylglycerol O-acyltransferase synthesizes triacylglycerol from diacylglycerol and a fatty acyl-CoA.

Reactions and transport:
1. NADH + Dihydroxyacetone phosphate + Hydrogen Ion => NAD + Glycerol 3-phosphate; enzyme: Glycerol-3-phosphate dehydrogenase [NAD(+)], cytoplasmic (GPD1)
2. Heneicosanoyl-CoA + Glycerol 3-phosphate => Coenzyme A + LPA(21:0/0:0); enzyme: Glycerol-3-phosphate acyltransferase 1, mitochondrial (GPAM)
3. LPA(21:0/0:0) + Isotridecanoyl-CoA => Coenzyme A + PA(21:0/i-13:0); enzyme: 1-acyl-sn-glycerol-3-phosphate acyltransferase alpha (AGPAT1)
4. PA(21:0/i-13:0) + Water => Phosphate + DG(21:0/i-13:0/0:0); enzyme: Phosphatidate phosphatase LPIN1 (LPIN1)
5. Stearoyl-CoA + DG(21:0/i-13:0/0:0) => Coenzyme A + TG(21:0/i-13:0/18:0); enzyme: Diacylglycerol O-acyltransferase 1 (DGAT1)

Linked pathways:
Glycolysis via Dihydroxyacetone phosphate

Proteins:
Glycerol-3-phosphate acyltransferase 1, mitochondrial (GPAM, Q9HCL2); Glycerol-3-phosphate dehydrogenase [NAD(+)], cytoplasmic (GPD1, P21695); 1-acyl-sn-glycerol-3-phosphate acyltransferase alpha (AGPAT1, Q99943); Diacylglycerol O-acyltransferase 1 (DGAT1, O75907); Phosphatidate phosphatase LPIN1 (LPIN1, Q14693)

Metabolites:
Coenzyme A; DG(21:0/i-13:0/0:0); Dihydroxyacetone phosphate; Glycerol 3-phosphate; Heneicosanoyl-CoA; Hydrogen Ion; Isotridecanoyl-CoA; LPA(21:0/0:0); NAD; NADH; PA(21:0/i-13:0); Phosphate; Stearoyl-CoA; TG(21:0/i-13:0/18:0); Water

References:
PMID 18238778, PMID 21873652, PMID 16214399, PMID 8944226, PMID 24549054, PMID 7772607, PMID 14702039, PMID 17974005

Pathway: De Novo Triacylglycerol Biosynthesis TG(21:0/i-13:0/18:0) (SMP0035699, PW036601)